A KEGG organism pathway
Organism: Prevotella herbatica (Prokaryotes > Bacteria > Bacteroidota > Prevotella) (part 5 of 5)
The steps and any description are KEGG's general ones. This genome's genes are matched to them by orthology.

## Further reactions
  Nicotinate D-ribonucleoside <=> Nicotinate. Nicotinate D-ribonucleoside + Orthophosphate <=> Nicotinate + alpha-D-Ribose 1-phosphate + H+ (R02295, EC 2.4.2.1). Catalysed by purine-nucleoside phosphorylase: prwr041_19630.
  NAD+ <=> NADP+. ATP + NAD+ <=> ADP + NADP+ (R00104, EC 2.7.1.23). Catalysed by NAD+ kinase: nadK (prwr041_14450).
  NAD+ <=> Nicotinamide. NAD+ + Histone N6-acetyl-L-lysine + H2O <=> Nicotinamide + Histone-L-lysine + O-Acetyl-ADP-ribose + H+ (R10633, EC 2.3.1.286). Catalysed by NAD-dependent protein deacetylase/lipoamidase: cobB (prwr041_11080).
  NAD+ <=> Nicotinamide. NAD+ + Protein N6-acetyl-L-lysine + H2O <=> Nicotinamide + Protein lysine + O-Acetyl-ADP-ribose + H+ (R10634, EC 2.3.1.286). Catalysed by NAD-dependent protein deacetylase/lipoamidase: cobB.
  dGDP <=> dGTP. dGTP + Pyruvate <=> dGDP + Phosphoenolpyruvate (R01858, EC 2.7.1.40). Catalysed by pyruvate kinase: prwr041_24030.
  dGDP <=> dGMP. ATP + dGMP <=> ADP + dGDP (R02090, EC 2.7.4.8). Catalysed by guanylate kinase: gmk.
  dCDP <=> dCMP. ATP + dCMP <=> ADP + dCDP (R01665, EC 2.7.4.25). Catalysed by CMP/dCMP kinase: cmk.
  1,4-beta-D-Mannan <=> D-Mannose. 1,4-beta-D-Mannan + (n-1) H2O <=> n D-Mannose (R01332, EC 3.2.1.78). Catalysed by mannan endo-1,4-beta-mannosidase: prwr041_21260, prwr041_21340; mannan endo-1,4-beta-mannosidase: prwr041_21250.
  L-Galactose <=> L-Galactono-1,5-lactone. L-Galactose + NADP+ <=> L-Galactono-1,5-lactone + NADPH + H+ (R12156, EC 1.1.1.-). Catalysed by L-galactose 1-dehydrogenase (NADP+): prwr041_22410.
  L-Galactono-1,5-lactone <=> L-Galactonate. L-Galactono-1,5-lactone + H2O <=> L-Galactonate (R12155, EC 3.1.1.-). Catalysed by L-galactono-1,5-lactonase: prwr041_22400.
  L-Alanine <=> D-Alanine (R00401, EC 5.1.1.1). Catalysed by Alr-MurF fusion protein: prwr041_16980.
  Indole <=> L-Tryptophan. L-Serine + Indole <=> L-Tryptophan + H2O (R00674, EC 4.2.1.20). Catalysed by tryptophan synthase alpha chain: trpA; tryptophan synthase beta chain: trpB; tryptophan synthase beta chain: prwr041_05360.
  Pyridoxamine phosphate <=> Pyridoxamine. ATP + Pyridoxamine <=> ADP + Pyridoxamine phosphate (R02493, EC 2.7.1.35). Catalysed by pyridoxine kinase: prwr041_09530.
  O-Phospho-L-serine <=> L-Cysteine. O-Phospho-L-serine + Hydrogen sulfide <=> L-Cysteine + Orthophosphate (R07274, EC 2.5.1.47). Catalysed by cysteine synthase: prwr041_05670.
  Thymidine <=> dTMP. ATP + Thymidine <=> ADP + dTMP (R01567, EC 2.7.1.21). Catalysed by thymidine kinase: tdk (prwr041_19030).
  dTTP <=> dTMP. dTTP + H2O <=> dTMP + Diphosphate (R11323, EC 3.6.1.-). Catalysed by nucleoside triphosphate pyrophosphatase: prwr041_21860.
  Thymidine <=> dTMP. dTMP + H2O <=> Thymidine + Orthophosphate (R01569, EC 3.1.3.5). Catalysed by 5'-nucleotidase: prwr041_15930; 5'/3'-nucleotidase: surE.
  Biotin <=> Biotinyl-5'-AMP. ATP + Biotin <=> Diphosphate + Biotinyl-5'-AMP (R01074, EC 6.3.4.15). Catalysed by BirA family transcriptional regulator, biotin operon repressor / biotin---[acetyl-CoA-carboxylase] ligase: prwr041_19080.
  Biotinyl-5'-AMP <=> Holo-[carboxylase]. Biotinyl-5'-AMP + Apo-[carboxylase] <=> AMP + Holo-[carboxylase] (R05145, EC 6.3.4.15). Catalysed by BirA family transcriptional regulator, biotin operon repressor / biotin---[acetyl-CoA-carboxylase] ligase: prwr041_19080.
  Starch <=> alpha-D-Glucose. Starch + H2O <=> D-Glucose + Starch (R01790, EC 3.2.1.3). Catalysed by glucan 1,4-alpha-glucosidase: prwr041_11830, prwr041_15160.
  Starch <=> Dextrin. Starch <=> Dextrin + Maltose (R02112, EC 3.2.1.1). Catalysed by alpha-amylase: prwr041_04440; alpha-amylase: prwr041_19810.
  Maltodextrin <=> Maltose. Maltodextrin + H2O <=> Maltose (R11262, EC 3.2.1.1). Catalysed by alpha-amylase: prwr041_04440; alpha-amylase: prwr041_19810.
  Maltose <=> D-Glucose. Maltose + H2O <=> 2 D-Glucose (R00028, EC 3.2.1.20). Catalysed by alpha-glucosidase: prwr041_04630.
  Maltose <=> D-Glucose. Amylose + n D-Glucose <=> n Maltose (R05196, EC 2.4.1.25). Catalysed by 4-alpha-glucanotransferase: prwr041_15150.
  Tetrahydrobiopterin <=> 7,8-Dihydrobiopterin. Tetrahydrobiopterin + NADP+ <=> 7,8-Dihydrobiopterin + NADPH + H+ (R11765, EC 1.5.1.3). Catalysed by dihydrofolate reductase: prwr041_18120.
  Naringenin 7-O-beta-D-glucoside <=> Naringin. Naringin + H2O <=> Naringenin 7-O-beta-D-glucoside + beta-L-Rhamnose (R13064, EC 3.2.1.40). Catalysed by alpha-L-rhamnosidase: prwr041_07570, prwr041_23120.
  Naringenin <=> Naringenin 7-O-beta-D-glucoside. Naringenin 7-O-beta-D-glucoside + H2O <=> Naringenin + beta-D-Glucose (R13081, EC 3.2.1.21). Catalysed by beta-glucosidase: prwr041_04350, prwr041_07110, prwr041_11960, prwr041_11970, prwr041_12800, prwr041_12900, prwr041_13590, prwr041_15770, xloA.
  (S)-4-Hydroxymandelonitrile <=> Dhurrin. Dhurrin + H2O <=> (S)-4-Hydroxymandelonitrile + beta-D-Glucose (R10035, EC 3.2.1.21). Catalysed by beta-glucosidase: prwr041_04350, prwr041_07110, prwr041_11960, prwr041_11970, prwr041_12800, prwr041_12900, prwr041_13590, prwr041_15770, xloA.
  3-Dehydrosphinganine <=> Oxidized ceramide. 3-Dehydrosphinganine + Acyl-CoA <=> Oxidized ceramide + CoA (R13552, EC 2.3.1.-). Catalysed by bacterial ceramide synthase: prwr041_11670.
  N-Acylsphingosine <=> Glucosylceramide. Glucosylceramide + H2O <=> D-Glucose + N-Acylsphingosine (R01498, EC 3.2.1.45). Catalysed by glucosylceramidase: prwr041_12780.
  L-Ribulose 5-phosphate <=> L-Ribulose. ATP + L-Ribulose <=> ADP + L-Ribulose 5-phosphate (R02439, EC 2.7.1.16). Catalysed by L-ribulokinase: araB.
  Propanoate <=> Propanoyl-CoA. ATP + Propanoate + CoA <=> AMP + Diphosphate + Propanoyl-CoA (R00925, EC 6.2.1.1). Catalysed by acetyl-CoA synthetase: prwr041_14320.
  Propanoate <=> Propanoyl phosphate. ATP + Propanoate <=> ADP + Propanoyl phosphate (R01353, EC 2.7.2.1). Catalysed by acetate kinase: ackA.
  D-Tagatose 6-phosphate <=> D-Tagatose 1,6-bisphosphate. D-Tagatose 6-phosphate + ATP <=> D-Tagatose 1,6-bisphosphate + ADP (R03236, EC 2.7.1.11). Catalysed by 6-phosphofructokinase 1: pfkA1.
  D-Tagatose 6-phosphate <=> D-Tagatose 1,6-bisphosphate. CTP + D-Tagatose 6-phosphate <=> CDP + D-Tagatose 1,6-bisphosphate (R03237, EC 2.7.1.11). Catalysed by 6-phosphofructokinase 1: pfkA1.
  D-Tagatose 6-phosphate <=> D-Tagatose 1,6-bisphosphate. UTP + D-Tagatose 6-phosphate <=> UDP + D-Tagatose 1,6-bisphosphate (R03238, EC 2.7.1.11). Catalysed by 6-phosphofructokinase 1: pfkA1.
  D-Tagatose 6-phosphate <=> D-Tagatose 1,6-bisphosphate. ITP + D-Tagatose 6-phosphate <=> IDP + D-Tagatose 1,6-bisphosphate (R03239, EC 2.7.1.11). Catalysed by 6-phosphofructokinase 1: pfkA1.
  N-Carbamoylputrescine <=> Putrescine. N-Carbamoylputrescine + H2O <=> Putrescine + CO2 + Ammonia (R01152, EC 3.5.1.53). Catalysed by N-carbamoylputrescine amidase: prwr041_02520.
  Putrescine <=> N-Acetylputrescine. Acetyl-CoA + Putrescine <=> CoA + N-Acetylputrescine (R01154, EC 2.3.1.57). Catalysed by diamine N-acetyltransferase: prwr041_22600.
  Agmatine <=> N1-[(S)-3-amino-3-carboxypropyl]agmatine. N1-[(S)-3-amino-3-carboxypropyl]agmatine + NADP+ + H2O <=> Agmatine + L-Aspartate 4-semialdehyde + NADPH + H+ (R13291, EC 1.5.1.55). Catalysed by carboxyaminopropylagmatine dehydrogenase: prwr041_06270.
  N1-[(S)-3-amino-3-carboxypropyl]agmatine <=> N1-(3-Aminopropyl)agmatine. N1-[(S)-3-amino-3-carboxypropyl]agmatine <=> N1-(3-Aminopropyl)agmatine + CO2 (R13284, EC 4.1.1.127). Catalysed by carboxyaminopropylagmatine decarboxylase: prwr041_02170.
  3'-Phosphoadenylyl sulfate <=> Adenylyl sulfate. 3'-Phosphoadenylyl sulfate + H2O <=> Adenylyl sulfate + Orthophosphate (R00508, EC 3.1.3.7). Catalysed by bifunctional oligoribonuclease and PAP phosphatase NrnA: prwr041_17650.
  Galactitol <=> Galactitol 1-phosphate. Galactitol + Protein N(pi)-phospho-L-histidine <=> Galactitol 1-phosphate + Protein histidine (R05570, EC 2.7.1.200). Catalysed by galactitol PTS system EIIC component: prwr041_16990.
  D-Galactose <=> D-Tagatose (R13545, EC 5.3.1.4). Catalysed by L-arabinose isomerase: araA.
  UDP-L-arabinose <=> UDP-L-arabinofuranose (R09009, EC 5.4.99.9). Catalysed by UDP-galactopyranose mutase: prwr041_19430.
  Arabinan <=> L-Arabinose. Arabinan + H2O <=> Arabinan + L-Arabinose (R01762, EC 3.2.1.55). Catalysed by alpha-L-arabinofuranosidase: prwr041_25160; arabinoxylan arabinofuranohydrolase: xynD_1 (prwr041_06680), xynD_2 (prwr041_06690).
  Lactose <=> alpha-D-Glucose + D-Galactose. Lactose + H2O <=> alpha-D-Glucose + D-Galactose (R01678, EC 3.2.1.23). Catalysed by beta-galactosidase: prwr041_07360, prwr041_07540, prwr041_09010, bga (prwr041_09510), prwr041_11770, prwr041_19230.
  Raffinose <=> Sucrose. Raffinose + H2O <=> D-Galactose + Sucrose (R01103, EC 3.2.1.22). Catalysed by alpha-galactosidase: prwr041_11610.
  Raffinose <=> Melibiose. Raffinose + H2O <=> Melibiose + D-Fructose (R02410, EC 3.2.1.26). Catalysed by beta-fructofuranosidase: prwr041_05960.
  Melibiose <=> D-Glucose. Melibiose + H2O <=> D-Galactose + D-Glucose (R01101, EC 3.2.1.22). Catalysed by alpha-galactosidase: prwr041_11610.
  Stachyose <=> D-Gal alpha 1->6D-Gal alpha 1->6D-Glucose. Stachyose + H2O <=> D-Gal alpha 1->6D-Gal alpha 1->6D-Glucose + D-Fructose (R03635, EC 3.2.1.26). Catalysed by beta-fructofuranosidase: prwr041_05960.
  D-Gal alpha 1->6D-Gal alpha 1->6D-Glucose <=> D-Galactose. D-Gal alpha 1->6D-Gal alpha 1->6D-Glucose + H2O <=> D-Galactose + Melibiose (R05549, EC 3.2.1.22). Catalysed by alpha-galactosidase: prwr041_11610.
  Raffinose <=> Stachyose. Stachyose + H2O <=> Raffinose + D-Galactose (R03634, EC 3.2.1.22). Catalysed by alpha-galactosidase: prwr041_11610.
  sn-Glycerol 3-phosphate <=> Glycerone phosphate. sn-Glycerol 3-phosphate + NAD+ <=> Glycerone phosphate + NADH + H+ (R00842, EC 1.1.1.94). Catalysed by glycerol-3-phosphate dehydrogenase (NAD(P)+): prwr041_05540.
  sn-Glycerol 3-phosphate <=> Glycerone phosphate. sn-Glycerol 3-phosphate + NADP+ <=> Glycerone phosphate + NADPH + H+ (R00844, EC 1.1.1.94). Catalysed by glycerol-3-phosphate dehydrogenase (NAD(P)+): prwr041_05540.
  N-Acetyl-D-glucosamine 6-phosphate <=> N-Acetylmuramic acid 6-phosphate. (R)-Lactate + N-Acetyl-D-glucosamine 6-phosphate <=> N-Acetylmuramic acid 6-phosphate + H2O (R08555, EC 4.2.1.126). Catalysed by N-acetylmuramic acid 6-phosphate etherase: murQ (prwr041_15720).
  Lactosylceramide <=> Globotriaosylceramide. H2O + Globotriaosylceramide <=> D-Galactose + Lactosylceramide (R05961, EC 3.2.1.22). Catalysed by alpha-galactosidase: prwr041_11610.
  Globotriaosylceramide <=> Globoside. H2O + Globoside <=> N-Acetyl-D-galactosamine + Globotriaosylceramide (R05963, EC 3.2.1.52). Catalysed by hexosaminidase: prwr041_04720.
  GM3 <=> GM2. GM2 + H2O <=> GM3 + N-Acetyl-D-galactosamine (R06004, EC 3.2.1.52). Catalysed by hexosaminidase: prwr041_04720.
  5-Dehydro-4-deoxy-D-glucuronate <=> (4S)-4,6-Dihydroxy-2,5-dioxohexanoate (R04383, EC 5.3.1.17). Catalysed by 4-deoxy-L-threo-5-hexosulose-uronate ketol-isomerase: kduI2 (prwr041_17000).
  Ethanolamine <=> Acetaldehyde. Ethanolamine <=> Acetaldehyde + Ammonia (R00749, EC 4.3.1.7). Catalysed by ethanolamine ammonia-lyase large subunit: eutB (prwr041_06460); ethanolamine ammonia-lyase small subunit: eutC (prwr041_06470).
  Cardiolipin <=> Phosphatidylglycerol. 2 Phosphatidylglycerol <=> Cardiolipin + Glycerol (R07390, EC 2.7.8.-). Catalysed by cardiolipin synthase A/B: prwr041_03900, prwr041_20780.
  D-Glucose 6-phosphate <=> D-Glucose. ATP + D-Glucose <=> ADP + D-Glucose 6-phosphate (R00299, EC 2.7.1.2). Catalysed by glucokinase: prwr041_20540.
  D-Glucose 6-phosphate <=> D-Fructose 6-phosphate (R00771, EC 5.3.1.9). Catalysed by glucose-6-phosphate isomerase: pgi.
  D-Glucose 6-phosphate <=> 1D-myo-Inositol 3-phosphate (R07324, EC 5.5.1.4). Catalysed by myo-inositol-1-phosphate synthase: prwr041_10150.
  Lactosylceramide <=> Glucosylceramide. Lactosylceramide + H2O <=> Glucosylceramide + D-Galactose (R03355, EC 3.2.1.23). Catalysed by beta-galactosidase: prwr041_07360, prwr041_07540, prwr041_09010, bga, prwr041_11770, prwr041_19230.
  Lactosylceramide sulfate <=> Gangliotriaosylceramide-II3 sulfate. Gangliotriaosylceramide-II3 sulfate + H2O <=> Lactosylceramide sulfate + N-Acetyl-D-galactosamine (R12963, EC 3.2.1.52). Catalysed by hexosaminidase: prwr041_04720.
  Cys-Gly <=> Glycine + L-Cysteine. Cys-Gly + H2O <=> L-Cysteine + Glycine (R00899, EC 3.4.13.-). Catalysed by dipeptidase D: prwr041_01960, prwr041_04940.
  R-S-Cysteinylglycine <=> S-Substituted L-cysteine. R-S-Cysteinylglycine + H2O <=> S-Substituted L-cysteine + Glycine (R04951, EC 3.4.13.-). Catalysed by dipeptidase D: prwr041_01960, prwr041_04940.
  Glutathione disulfide <=> Glutathione. Hydrogen peroxide + 2 Glutathione <=> Glutathione disulfide + 2 H2O (R00274, EC 1.11.1.9). Catalysed by glutathione peroxidase: prwr041_05390, gpo (prwr041_23110).
  Peptide <=> L-Proline. Peptide + H2O <=> L-Proline + Peptide (R00135, EC 3.4.11.5). Catalysed by proline iminopeptidase: prwr041_22350.
  4-Hydroxy-2-oxoglutarate <=> Glyoxylate. 4-Hydroxy-2-oxoglutarate <=> Pyruvate + Glyoxylate (R00470, EC 4.1.3.42). Catalysed by 2-dehydro-3-deoxyphosphogluconate aldolase / (4S)-4-hydroxy-2-oxoglutarate aldolase: prwr041_24270.
  L-Asparagine <=> L-Aspartate. ATP + L-Aspartate + Ammonia <=> AMP + Diphosphate + L-Asparagine (R00483, EC 6.3.1.1). Catalysed by aspartate--ammonia ligase: asnA (prwr041_05250).
  L-Asparagine <=> L-Aspartate. L-Asparagine + H2O <=> L-Aspartate + Ammonia (R00485, EC 3.5.1.1). Catalysed by L-asparaginase: prwr041_00840, prwr041_11140.
  L-Asparagine <=> L-Aspartate. ATP + L-Aspartate + L-Glutamine + H2O <=> AMP + Diphosphate + L-Asparagine + L-Glutamate (R00578, EC 6.3.5.4). Catalysed by asparagine synthase (glutamine-hydrolysing): asnB (prwr041_15640).
  ITP <=> IMP. ITP + H2O <=> IMP + Diphosphate (R00720, EC 3.6.1.66). Catalysed by XTP/dITP diphosphohydrolase: prwr041_11200.
  Dolichyl phosphate D-mannose <=> GDP-mannose + Dolichyl phosphate. GDP-mannose + Dolichyl phosphate <=> GDP + Dolichyl phosphate D-mannose (R01009, EC 2.4.1.83). Catalysed by dolichol-phosphate mannosyltransferase: prwr041_05340.
  O-Acetyl-L-homoserine <=> L-Homocysteine. O-Acetyl-L-homoserine + Hydrogen sulfide <=> L-Homocysteine + Acetate (R01287, EC 2.5.1.49). Catalysed by O-acetylhomoserine (thiol)-lyase: prwr041_03560, prwr041_05660, prwr041_11010.
  1,4-beta-D-Xylan <=> D-Xylose. D-Xylose + 1,4-beta-D-Xylan <=> 1,4-beta-D-Xylan + H2O (R01433, EC 3.2.1.37). Catalysed by xylan 1,4-beta-xylosidase: prwr041_12970, prwr041_15690.
  D-Xylose <=> D-Xylulose (R01432, EC 5.3.1.5). Catalysed by xylose isomerase: xylA.
  Cob(I)alamin <=> Cobamide coenzyme. ATP + Cob(I)alamin <=> Triphosphate + Cobamide coenzyme (R01492, EC 2.5.1.17). Catalysed by cob(I)alamin adenosyltransferase: prwr041_26170.
  Deoxycytidine <=> dCMP. dCMP + H2O <=> Deoxycytidine + Orthophosphate (R01664, EC 3.1.3.5). Catalysed by 5'-nucleotidase: prwr041_15930; 5'/3'-nucleotidase: surE.
  Deoxycytidine <=> dCMP. ATP + Deoxycytidine <=> ADP + dCMP (R01666, EC 2.7.1.74). Catalysed by deoxyadenosine/deoxycytidine kinase: prwr041_15790, prwr041_15800.
  (R)-S-Lactoylglutathione <=> (R)-Lactate. (R)-S-Lactoylglutathione + H2O <=> Glutathione + (R)-Lactate (R01736, EC 3.1.2.6). Catalysed by hydroxyacylglutathione hydrolase: prwr041_22630.
  O-Acetyl-L-homoserine <=> L-Homoserine. Acetyl-CoA + L-Homoserine <=> CoA + O-Acetyl-L-homoserine (R01776, EC 2.3.1.31). Catalysed by homoserine O-succinyltransferase/O-acetyltransferase: metA.
  O-Acetyl-L-homoserine <=> L-Homocysteine. O-Acetyl-L-homoserine + Thiosulfate + Thioredoxin + H+ <=> L-Homocysteine + Sulfite + Thioredoxin disulfide + Acetate (R02026). Catalysed by O-acetylhomoserine (thiol)-lyase: prwr041_03560, prwr041_05660, prwr041_11010.
  Nicotinamide-beta-riboside <=> Nicotinamide. Nicotinamide-beta-riboside + Orthophosphate <=> Nicotinamide + alpha-D-Ribose 1-phosphate (R02294, EC 2.4.2.1). Catalysed by purine-nucleoside phosphorylase: prwr041_19630.
  Nicotinamide-beta-riboside <=> Nicotinamide D-ribonucleotide. Nicotinamide D-ribonucleotide + H2O <=> Nicotinamide-beta-riboside + Orthophosphate (R02323, EC 3.1.3.5). Catalysed by 5'-nucleotidase: prwr041_15930; 5'/3'-nucleotidase: surE.
  Nicotinamide D-ribonucleotide <=> NAD+. NAD+ + H2O <=> AMP + Nicotinamide D-ribonucleotide (R00103, EC 3.6.1.22). Catalysed by NAD+ diphosphatase: prwr041_00990, prwr041_13240.
  Nicotinamide D-ribonucleotide <=> NAD+. ATP + Nicotinamide D-ribonucleotide <=> Diphosphate + NAD+ (R00137, EC 2.7.7.18). Catalysed by nicotinate-nucleotide adenylyltransferase: nadD.
  Nicotinamide D-ribonucleotide <=> Nicotinate D-ribonucleotide. Nicotinamide D-ribonucleotide + H2O <=> Nicotinate D-ribonucleotide + Ammonia (R02322, EC 3.5.1.42). Catalysed by nicotinamide-nucleotide amidase: prwr041_23790.
  L-Rhamnose <=> L-Rhamnulose (R02437, EC 5.3.1.14). Catalysed by L-rhamnose isomerase: rhaA (prwr041_07150).
  L-Rhamnulose <=> L-Rhamnulose 1-phosphate. ATP + L-Rhamnulose <=> ADP + L-Rhamnulose 1-phosphate (R03014, EC 2.7.1.5). Catalysed by rhamnulokinase: rhaB.
  L-Rhamnulose 1-phosphate <=> Glycerone phosphate. L-Rhamnulose 1-phosphate <=> Glycerone phosphate + (S)-Lactaldehyde (R02263, EC 4.1.2.19). Catalysed by rhamnulose-1-phosphate aldolase: rhaD.
  Deoxycytidine <=> Deoxyuridine. Deoxycytidine + H2O <=> Deoxyuridine + Ammonia (R02485, EC 3.5.4.5). Catalysed by cytidine deaminase: prwr041_18420.
  Deoxyuridine <=> dUMP. ATP + Deoxyuridine <=> ADP + dUMP (R02099, EC 2.7.1.21). Catalysed by thymidine kinase: tdk.
  Deoxyuridine <=> dUMP. dUMP + H2O <=> Deoxyuridine + Orthophosphate (R02102, EC 3.1.3.5). Catalysed by 5'-nucleotidase: prwr041_15930; 5'/3'-nucleotidase: surE.
  Deoxyuridine <=> Uracil. Deoxyuridine + Orthophosphate <=> Uracil + 2-Deoxy-D-ribose 1-phosphate (R02484, EC 2.4.2.3, 2.4.2.1). Catalysed by uridine phosphorylase: prwr041_23420; purine-nucleoside phosphorylase: prwr041_19630.
  (R)-S-Lactoylglutathione <=> Methylglyoxal. (R)-S-Lactoylglutathione <=> Glutathione + Methylglyoxal (R02530, EC 4.4.1.5). Catalysed by lactoylglutathione lyase: prwr041_23010.
  beta-D-Fructose 6-phosphate <=> alpha-D-Glucose 6-phosphate. alpha-D-Glucose 6-phosphate <=> beta-D-Fructose 6-phosphate (R02740, EC 5.3.1.9). Catalysed by glucose-6-phosphate isomerase: pgi.
  2-Deoxy-D-ribose 5-phosphate <=> D-Glyceraldehyde 3-phosphate. 2-Deoxy-D-ribose 5-phosphate <=> D-Glyceraldehyde 3-phosphate + Acetaldehyde (R01066, EC 4.1.2.4). Catalysed by deoxyribose-phosphate aldolase: prwr041_11290.
  3-Oxoacyl-[acyl-carrier protein] <=> (3R)-3-Hydroxyacyl-[acyl-carrier protein]. (3R)-3-Hydroxyacyl-[acyl-carrier protein] + NADP+ <=> 3-Oxoacyl-[acyl-carrier protein] + NADPH + H+ (R02767, EC 1.1.1.100). Catalysed by 3-oxoacyl-[acyl-carrier protein] reductase: prwr041_17600, prwr041_18170.
  (3R)-3-Hydroxyacyl-[acyl-carrier protein] <=> trans-2,3-Dehydroacyl-[acyl-carrier protein]. (3R)-3-Hydroxyacyl-[acyl-carrier protein] <=> trans-2,3-Dehydroacyl-[acyl-carrier protein] + H2O (R10208, EC 4.2.1.59). Catalysed by 3-hydroxyacyl-[acyl-carrier-protein] dehydratase: prwr041_18320; UDP-3-O-[3-hydroxymyristoyl] N-acetylglucosamine deacetylase / 3-hydroxyacyl-[acyl-carrier-protein] dehydratase: lpxC_fabZ.
  UDP-N-acetylmuramoyl-L-alanine <=> UDP-N-acetylmuramoyl-L-alanyl-D-glutamate. ATP + UDP-N-acetylmuramoyl-L-alanine + D-Glutamate <=> ADP + Orthophosphate + UDP-N-acetylmuramoyl-L-alanyl-D-glutamate (R02783, EC 6.3.2.9). Catalysed by UDP-N-acetylmuramoylalanine--D-glutamate ligase: murD (prwr041_13790).
  UDP-N-acetylmuramoyl-L-alanyl-gamma-D-glutamyl-L-lysine <=> UDPMurNAc(oyl-L-Ala-D-gamma-Glu-L-Lys-D-Ala-D-Ala). ATP + UDP-N-acetylmuramoyl-L-alanyl-gamma-D-glutamyl-L-lysine + D-Alanyl-D-alanine <=> ADP + Orthophosphate + UDPMurNAc(oyl-L-Ala-D-gamma-Glu-L-Lys-D-Ala-D-Ala) (R04573, EC 6.3.2.10). Catalysed by Alr-MurF fusion protein: prwr041_16980; UDP-N-acetylmuramoyl-tripeptide--D-alanyl-D-alanine ligase: murF.
  UDPMurNAc(oyl-L-Ala-D-gamma-Glu-L-Lys-D-Ala-D-Ala) <=> MurAc(oyl-L-Ala-D-gamma-Glu-L-Lys-D-Ala-D-Ala)-diphospho-undecaprenol. UDPMurNAc(oyl-L-Ala-D-gamma-Glu-L-Lys-D-Ala-D-Ala) + di-trans,poly-cis-Undecaprenyl phosphate <=> UMP + MurAc(oyl-L-Ala-D-gamma-Glu-L-Lys-D-Ala-D-Ala)-diphospho-undecaprenol (R05629, EC 2.7.8.13). Catalysed by phospho-N-acetylmuramoyl-pentapeptide-transferase: mraY.
  MurAc(oyl-L-Ala-D-gamma-Glu-L-Lys-D-Ala-D-Ala)-diphospho-undecaprenol <=> Undecaprenyl-diphospho-N-acetylmuramoyl-(N-acetylglucosamine)-L-alanyl-gamma-D-glutamyl-L-lysyl-D-alanyl-D-alanine. MurAc(oyl-L-Ala-D-gamma-Glu-L-Lys-D-Ala-D-Ala)-diphospho-undecaprenol + UDP-N-acetyl-alpha-D-glucosamine <=> Undecaprenyl-diphospho-N-acetylmuramoyl-(N-acetylglucosamine)-L-alanyl-gamma-D-glutamyl-L-lysyl-D-alanyl-D-alanine + UDP (R05662, EC 2.4.1.227). Catalysed by UDP-N-acetylglucosamine--N-acetylmuramyl-(pentapeptide) pyrophosphoryl-undecaprenol N-acetylglucosamine transferase: murG.
  XTP <=> Xanthosine 5'-phosphate. XTP + H2O <=> Xanthosine 5'-phosphate + Diphosphate (R02720, EC 3.6.1.66). Catalysed by XTP/dITP diphosphohydrolase: prwr041_11200.
  Pantetheine <=> Pantetheine 4'-phosphate. ATP + Pantetheine <=> ADP + Pantetheine 4'-phosphate (R02971, EC 2.7.1.33). Catalysed by type II pantothenate kinase: prwr041_21150.
  UDP-N-acetylmuramoyl-L-alanine <=> UDP-N-acetylmuramate. ATP + UDP-N-acetylmuramate + L-Alanine <=> ADP + Orthophosphate + UDP-N-acetylmuramoyl-L-alanine (R03193, EC 6.3.2.8). Catalysed by UDP-N-acetylmuramate--alanine ligase: prwr041_13760.
  2',3'-Cyclic AMP <=> 3'-AMP. 2',3'-Cyclic AMP + H2O <=> 3'-AMP (R03537, EC 3.1.4.16). Catalysed by 2',3'-cyclic-nucleotide 2'-phosphodiesterase / 3'-nucleotidase: prwr041_00980, prwr041_26460.
  3'-AMP <=> Adenosine. 3'-AMP + H2O <=> Adenosine + Orthophosphate (R01562, EC 3.1.3.6). Catalysed by 2',3'-cyclic-nucleotide 2'-phosphodiesterase / 3'-nucleotidase: prwr041_00980, prwr041_26460; 5'/3'-nucleotidase: surE.
  2',3'-Cyclic UMP <=> 3'-UMP. 2',3'-Cyclic UMP + H2O <=> 3'-UMP (R03538, EC 3.1.4.16). Catalysed by 2',3'-cyclic-nucleotide 2'-phosphodiesterase / 3'-nucleotidase: prwr041_00980, prwr041_26460.
  3'-UMP <=> Uridine. 3'-UMP + H2O <=> Uridine + Orthophosphate (R01877, EC 3.1.3.6). Catalysed by 2',3'-cyclic-nucleotide 2'-phosphodiesterase / 3'-nucleotidase: prwr041_00980, prwr041_26460; 5'/3'-nucleotidase: surE.
  Carbamate <=> Carbamoyl phosphate. ATP + Carbamate <=> ADP + Carbamoyl phosphate (R01395, EC 6.3.5.5). Catalysed by carbamoyl-phosphate synthase large subunit: prwr041_00780; carbamoyl-phosphate synthase small subunit: carA.
  D-Allose 6-phosphate <=> D-Allulose 6-phosphate (R09030, EC 5.3.1.6). Catalysed by ribose 5-phosphate isomerase B: prwr041_25180.
  L-Selenocysteine <=> L-Alanine + Hydrogen selenide. L-Selenocysteine + Reduced acceptor <=> Hydrogen selenide + L-Alanine + Acceptor (R03599, EC 4.4.1.16). Catalysed by cysteine desulfurase / selenocysteine lyase: prwr041_13350.
  Glutaminyl-tRNA <=> L-Glutamine. ATP + L-Glutamine + tRNA(Gln) <=> AMP + Diphosphate + Glutaminyl-tRNA (R03652, EC 6.1.1.18). Catalysed by glutaminyl-tRNA synthetase: prwr041_21070.
  2',3'-Cyclic CMP <=> 3'-CMP. 2',3'-Cyclic CMP + H2O <=> 3'-CMP (R03929, EC 3.1.4.16). Catalysed by 2',3'-cyclic-nucleotide 2'-phosphodiesterase / 3'-nucleotidase: prwr041_00980, prwr041_26460.
  3'-CMP <=> Cytidine. 3'-CMP + H2O <=> Cytidine + Orthophosphate (R02370, EC 3.1.3.6). Catalysed by 2',3'-cyclic-nucleotide 2'-phosphodiesterase / 3'-nucleotidase: prwr041_00980, prwr041_26460; 5'/3'-nucleotidase: surE.
  Globoside <=> alpha-D-Galactosyl-(1->4)-beta-D-galactosyl-(1->4)-beta-D-glucosyl-(1<->1)-ceramide. alpha-D-Galactosyl-(1->4)-beta-D-galactosyl-(1->4)-beta-D-glucosyl-(1<->1)-ceramide + N-Acetyl-D-galactosamine <=> Globoside + H2O (R04184, EC 3.2.1.52). Catalysed by hexosaminidase: prwr041_04720.
  alpha-D-Galactosyl-(1->4)-beta-D-galactosyl-(1->4)-beta-D-glucosyl-(1<->1)-ceramide <=> Lactosylceramide. alpha-D-Galactosyl-(1->4)-beta-D-galactosyl-(1->4)-beta-D-glucosyl-(1<->1)-ceramide + H2O <=> D-Galactose + Lactosylceramide (R03618, EC 3.2.1.22). Catalysed by alpha-galactosidase: prwr041_11610.
  N-Acetyl-D-galactosaminyl-(N-acetylneuraminyl)-D-galactosyl-D-glucosylceramide <=> GM3. N-Acetyl-D-galactosaminyl-(N-acetylneuraminyl)-D-galactosyl-D-glucosylceramide + H2O <=> GM3 + N-Acetyl-D-galactosamine (R04586, EC 3.2.1.52). Catalysed by hexosaminidase: prwr041_04720.
  L-Selenocystathionine <=> Selenohomocysteine. L-Selenocystathionine + H2O <=> Selenohomocysteine + Ammonia + Pyruvate (R04941, EC 4.4.1.13). Catalysed by cysteine-S-conjugate beta-lyase: prwr041_08720, prwr041_11020.
  Selenohomocysteine <=> L-Selenomethionine. Selenohomocysteine + 5-Methyltetrahydropteroyltri-L-glutamate <=> L-Selenomethionine + Tetrahydropteroyltri-L-glutamate (R09365, EC 2.1.1.13). Catalysed by 5-methyltetrahydrofolate--homocysteine methyltransferase: prwr041_26400.
  L-Selenomethionine <=> Selenomethionyl-tRNA(Met). ATP + L-Selenomethionine + tRNA(Met) <=> AMP + Diphosphate + Selenomethionyl-tRNA(Met) (R04773, EC 6.1.1.10). Catalysed by methionyl-tRNA synthetase: metG (prwr041_10850).
  GA2 <=> Lactosylceramide. GA2 + H2O <=> Lactosylceramide + N-Acetyl-D-galactosamine (R03492, EC 3.2.1.52). Catalysed by hexosaminidase: prwr041_04720.
  2',3'-Cyclic GMP <=> Guanosine 3'-phosphate. 2',3'-Cyclic GMP + H2O <=> Guanosine 3'-phosphate (R05135, EC 3.1.4.16). Catalysed by 2',3'-cyclic-nucleotide 2'-phosphodiesterase / 3'-nucleotidase: prwr041_00980, prwr041_26460.
  Guanosine 3'-phosphate <=> Guanosine. Guanosine 3'-phosphate + H2O <=> Guanosine + Orthophosphate (R02148, EC 3.1.3.6). Catalysed by 2',3'-cyclic-nucleotide 2'-phosphodiesterase / 3'-nucleotidase: prwr041_00980, prwr041_26460; 5'/3'-nucleotidase: surE.
  L-Allothreonine <=> Glycine. L-Allothreonine <=> Glycine + Acetaldehyde (R06171, EC 4.1.2.48). Catalysed by threonine aldolase: prwr041_14280.
  Linamarin <=> Acetone cyanohydrin. Linamarin + H2O <=> Acetone cyanohydrin + beta-D-Glucose (R10040, EC 3.2.1.21). Catalysed by beta-glucosidase: prwr041_04350, prwr041_07110, prwr041_11960, prwr041_11970, prwr041_12800, prwr041_12900, prwr041_13590, prwr041_15770, xloA.
  (S)-2-Aminobutanoate <=> 2-Oxobutanoate. (S)-2-Aminobutanoate + 2-Oxoglutarate <=> 2-Oxobutanoate + L-Glutamate (R10991, EC 2.6.1.42). Catalysed by branched-chain amino acid aminotransferase: prwr041_02800.
  Dextran <=> Isomaltose (R11309, EC 3.2.1.11). Catalysed by dextranase: prwr041_11840.
  H. pylori KDO2-lipid IVA <=> Stearoyl-KDO2-lipid IVA. Octadecanoyl-[acyl-carrier protein] + H. pylori KDO2-lipid IVA <=> Stearoyl-KDO2-lipid IVA + Acyl-carrier protein (R12193, EC 2.3.1.-). Catalysed by Kdo2-lipid IVA lauroyltransferase/acyltransferase: prwr041_10590.
  Daidzin <=> Daidzein. Daidzin + H2O <=> Daidzein + beta-D-Glucose (R13051, EC 3.2.1.21). Catalysed by beta-glucosidase: prwr041_04350, prwr041_07110, prwr041_11960, prwr041_11970, prwr041_12800, prwr041_12900, prwr041_13590, prwr041_15770, xloA.
  Acyl-[acyl-carrier protein] + Malonyl-[acyl-carrier protein] <=> 3-Oxoacyl-[acyl-carrier protein] + CO2 + Acyl-carrier protein (R02768, EC 2.3.1.179, 2.3.1.41). Catalysed by 3-oxoacyl-[acyl-carrier-protein] synthase I: fabB, prwr041_18240, prwr041_18270; 3-oxoacyl-[acyl-carrier-protein] synthase II: prwr041_09650, fabF.

## Other genes on the map
  atpB (prwr041_21920): ATP synthase subunit a [K02108]
  atpF (prwr041_21940): ATP synthase subunit b [K02109]
  prwr041_21930: ATP synthase F0 subunit C [K02110]
  atpA (prwr041_21960): ATP synthase subunit alpha [K02111; EC 7.1.2.2, 7.2.2.1]
  atpD (prwr041_21890): ATP synthase subunit beta [K02112; EC 7.1.2.2, 7.2.2.1]
  atpH (prwr041_21950): ATP synthase subunit delta [K02113]
  prwr041_21900: F0F1 ATP synthase subunit epsilon [K02114]
  atpG (prwr041_21970): ATP synthase gamma chain [K02115]
  nagB (prwr041_17150): glucosamine-6-phosphate deaminase [K02564; EC 3.5.99.6]
  prwr041_17160: glucosamine-6-phosphate deaminase [K02564; EC 3.5.99.6]
  prwr041_13820: penicillin-binding protein [K03587; EC 3.4.16.4]
  mtgA (prwr041_01160): monofunctional biosynthetic peptidoglycan transglycosylase [K03814; EC 2.4.99.28]
  prwr041_06360: NADH dehydrogenase [K03885; EC 1.6.5.9]
  prwr041_23630: penicillin-binding protein 1A [K05366; EC 2.4.99.28, 3.4.16.4]
  mrcA (prwr041_24790): penicillin-binding protein 1A [K05366; EC 2.4.99.28, 3.4.16.4]
  prwr041_16730: penicillin-binding protein 2 [K05515; EC 3.4.16.4]
  prwr041_03060: hypothetical protein [K07259; EC 3.4.16.4, 3.4.21.-]
  prwr041_19540: hypothetical protein [K07259; EC 3.4.16.4, 3.4.21.-]
  prwr041_10550: NAD-dependent dehydratase [K28561; EC 1.-.-.-]

The pathway described above: Metabolic pathways - Prevotella herbatica
KEGG pathway pher01100

## Modules complete in this genome
  Lysine biosynthesis, DAP dehydrogenase pathway, aspartate => lysine (M00526)
  Lysine biosynthesis, DAP aminotransferase pathway, aspartate => lysine (M00527)
  Valine/isoleucine biosynthesis, pyruvate => valine / 2-oxobutanoate => isoleucine (M00019)
  Serine biosynthesis, glycerate-3P => serine (M00020)
  Cysteine biosynthesis, serine => cysteine (M00021)
  Tryptophan biosynthesis, chorismate => tryptophan (M00023)
  Riboflavin biosynthesis, plants and bacteria, GTP => riboflavin/FMN/FAD (M00125)
  Histidine biosynthesis, PRPP => histidine (M00026)
  De novo pyrimidine biosynthesis, glutamine (+ PRPP) => UMP (M00051)
  beta-Oxidation, acyl-CoA synthesis (M00086)
  CMP-KDO biosynthesis, ribulose-5P => CMP-KDO (M00063)
  C1-unit interconversion, prokaryotes (M00140)
  Citrate cycle, first carbon oxidation, oxaloacetate => 2-oxoglutarate (M00010)
  PRPP biosynthesis, ribose-5P => PRPP (M00005)
  Pentose phosphate pathway, oxidative phase, glucose-6P => ribulose-5P (M00006)
  NAD biosynthesis, aspartate => quinolinate => NAD (M00115)
  Pantothenate biosynthesis, valine/L-aspartate => pantothenate (M00119)
  Proline biosynthesis, glutamate => proline (M00015)
  Coenzyme A biosynthesis, pantothenate => CoA (M00120)
  Isoleucine biosynthesis, pyruvate => 2-oxobutanoate (M00535)
  Isoleucine biosynthesis, threonine => 2-oxobutanoate => isoleucine (M00570)
  Galacturonate degradation, bacteria, galacturonate => pyruvate + glyceraldehyde-3P (M00631)
  F-type ATPase, prokaryotes and chloroplasts (M00157)
  Phosphate acetyltransferase-acetate kinase pathway, acetyl-CoA => acetate (M00579)
  Leucine biosynthesis, 2-oxoisovalerate => 2-oxoisocaproate (M00432)
  Fatty acid biosynthesis, elongation (M00083)
  Pyruvate oxidation, pyruvate => acetyl-CoA (M00307)
  Phosphatidylethanolamine (PE) biosynthesis, PA => PS => PE (M00093)
  CAM (Crassulacean acid metabolism), light (M00169)
  Glycogen degradation, glycogen => glucose-6P (M00855)
  dTDP-L-Rha biosynthesis, Glc-1P => dTDP-L-Rha (M00793)
  Pyridoxal phosphate biosynthesis, R5P + glyceraldehyde-3P + glutamine => pyridoxal-P (M00916)
  Thiamine biosynthesis, archaea, AIR (+ NAD+) => TMP/TPP (M00896)
  GDP-L-Fuc biosynthesis, GDP-Man => GDP-L-Fuc (M01016)
  PreQ1 biosynthesis, GTP => 7-Aminomethyl-7-deazaguanine (M00988)
  UDP-Galf biosynthesis, UDP-Glc => UDP-Galf (M01004)
  GDP-Man biosynthesis, Fru-6P => GDP-Man (M01000)

## Related pathways
  Glycolysis / Gluconeogenesis; Citrate cycle (TCA cycle); Pentose phosphate pathway; Pentose and glucuronate interconversions; Fructose and mannose metabolism; Galactose metabolism; Ascorbate and aldarate metabolism; Fatty acid biosynthesis; Ubiquinone and other terpenoid-quinone biosynthesis; Oxidative phosphorylation; Arginine biosynthesis; Purine metabolism; Pyrimidine metabolism; Alanine, aspartate and glutamate metabolism; Glycine, serine and threonine metabolism; Monobactam biosynthesis; Cysteine and methionine metabolism; Valine, leucine and isoleucine degradation; Valine, leucine and isoleucine biosynthesis; Lysine biosynthesis; Penicillin and cephalosporin biosynthesis; Arginine and proline metabolism; Carbapenem biosynthesis; Histidine metabolism; Tyrosine metabolism; Phenylalanine metabolism; Benzoate degradation; Phenylalanine, tyrosine and tryptophan biosynthesis; Novobiocin biosynthesis; beta-Alanine metabolism; Taurine and hypotaurine metabolism; Selenocompound metabolism; Cyanoamino acid metabolism; D-Amino acid metabolism; Glutathione metabolism; Starch and sucrose metabolism; Other glycan degradation; Amino sugar and nucleotide sugar metabolism; Streptomycin biosynthesis; Polyketide sugar unit biosynthesis; Acarbose and validamycin biosynthesis; Lipopolysaccharide biosynthesis; O-Antigen nucleotide sugar biosynthesis; Exopolysaccharide biosynthesis; Peptidoglycan biosynthesis; Teichoic acid biosynthesis; Glycerolipid metabolism; Glycerophospholipid metabolism; Sphingolipid metabolism; Pyruvate metabolism; Glyoxylate and dicarboxylate metabolism; Nitrotoluene degradation; Propanoate metabolism; Butanoate metabolism; C5-Branched dibasic acid metabolism; One carbon pool by folate; Methane metabolism; Carbon fixation by Calvin cycle; Other carbon fixation pathways; Thiamine metabolism; Riboflavin metabolism; Vitamin B6 metabolism; Nicotinate and nicotinamide metabolism; Pantothenate and CoA biosynthesis; Biotin metabolism; Folate biosynthesis; Porphyrin metabolism; Terpenoid backbone biosynthesis; Nitrogen metabolism; Sulfur metabolism; Degradation of flavonoids; Biosynthesis of various plant secondary metabolites
